Dioxin degradation in Streptococcus pyogenes A20
Subsystem of Path2Models BMID000000142500, a genome-scale metabolic model of Streptococcus pyogenes A20. It holds 2 reactions and 2 genes.
The model assigns no subsystems; reactions are grouped by the KEGG pathway of their KEGG reaction, so a group may be only a fragment of its pathway. Arrows are two-way because the pipeline did not curate directions.

1. acetaldehyde:NAD+ oxidoreductase (CoA-acetylating) (MNXR353_i), EC 1.2.1.10
   H(+) + NADH(2-) + acetyl-CoA(4-) <-> CoA + acetaldehyde + NAD(+)  (intracellular)
   Genes: A20_0072

2. R03966 (MNXR59574_i), EC 5.3.2.-, 5.3.2.6
   (3E)-2-oxohex-3-enedioate <-> (3E)-2-oxohex-3-enedioate  (intracellular)
   Genes: A20_0899c

Genes: A20_0899c, A20_0072